adenosylcobinamide-GDP salvage from cobinamide I in Hyphomicrobium nitrativorans
Subsystem of Hyphomicrobium-nitrativorans (paromita98/RECONSTRUCTION-OF-GENOME-SCALE-METABOLIC-MODEL), a genome-scale metabolic model of Hyphomicrobium nitrativorans. It holds 7 reactions.

1. ATP:cob(I)yrinic acid-a,c-diamide Cobeta-adenosyltransferase (rxn03535_c0), EC 2.5.1.17
   ATP + Cob(I)yrinate diamide <-> Triphosphate + Adenosyl cobyrinate diamide  (cytosol)

2. ATP:cobinamide Cobeta-adenosyltransferase (rxn05029_c0), EC 2.5.1.17
   ATP + Cobinamide <-> Triphosphate + Adenosyl cobinamide  (cytosol)

3. ATP:cob(I)alamin Co-beta-adenosyltransferase (rxn08194_c0), EC 2.5.1.17
   ATP + Cbl <-> Triphosphate + Calomide  (cytosol)

4. Adenosyl cobinamide kinase (rxn03536_c0), EC 2.7.1.156
   ATP + Adenosyl cobinamide -> H+ + ADP + Adenosyl cobinamide phosphate  (cytosol)

5. Adenosyl cobinamide phosphate guanyltransferase (rxn03537_c0), EC 2.7.7.62
   GTP + Adenosyl cobinamide phosphate <-> PPi + Adenosylcobinamide-GDP  (cytosol)

6. rxn04413 (rxn04413_c0), EC 2.7.1.156
   GTP + Adenosyl cobinamide -> H+ + GDP + Adenosyl cobinamide phosphate  (cytosol)

7. cob(I)alamin adenosyltransferase (rxn10091_c0), EC 2.5.1.17
   H2O + ATP + Cbl -> H+ + Phosphate + PPi + Calomide  (cytosol)